Citric Acid Cycle in an organism or community that the file does not name
Subsystem of SRR9275217.asm1 (Gibbons-Lab/2021_microbiome_course_data), a genome-scale metabolic model of an organism or community that the file does not name. It holds 14 reactions and 16 genes.
The model file names no subsystems; reactions are grouped by the subsystem or pathway that their identifiers have in BiGG, VMH, KEGG or MetaCyc, so a group may be only a fragment of its pathway.

1. FRD, EC 1.3.5.1
   FADH2 + Fumarate => FAD + Succinate  (cytosol)
   Genes: k141_99_27 or (k141_99_26 and k141_99_27)
   Rhea 30343, 30344; KEGG R00408; MetaNetX MNXR99636

2. Succinyl-CoA synthetase (ADP-forming) (SUCOAS), EC 6.2.1.5
   ATP + CoA + Succinate <=> ADP + Phosphate + Succinyl-CoA  (cytosol)
   Genes: k141_628_12 and k141_628_13
   Rhea 17661, 17662; KEGG R00405; MetaNetX MNXR104635

3. Fumarate reductase (FRD2)
   Fumarate + Menaquinol 8 => Menaquinone 8 + Succinate  (cytosol)
   Genes: k141_409_73 or k141_99_27 or (k141_99_26 and k141_99_27)
   Rhea 29215, 29216; MetaNetX MNXR99637

4. Fumarate reductase (FRD3), EC 1.3.99.1
   2-Demethylmenaquinol 8 + Fumarate => 2-Demethylmenaquinone 8 + Succinate  (cytosol)
   Genes: k141_409_73 or k141_99_27 or (k141_99_26 and k141_99_27)
   MetaNetX MNXR99639

5. Fumarase (FUM), EC 4.2.1.2
   Fumarate + H2O <=> L-Malate  (cytosol)
   Genes: k141_423_65
   Rhea 12460, 12461; KEGG R01082; MetaNetX MNXR99705

6. Malate dehydrogenase (MDH), EC 1.1.1.299, 1.1.1.37
   L-Malate + NAD+ <=> H+ + NADH + Oxaloacetate  (cytosol)
   Genes: k141_122_17 or k141_411_12
   Rhea 21432, 21433; KEGG R00342; MetaNetX MNXR101439

7. Citrate synthase (CS), EC 2.3.3.1, 2.3.3.16, 2.3.3.3
   Acetyl-CoA + H2O + Oxaloacetate => Citrate + CoA + H+  (cytosol)
   Genes: k141_215_30
   Rhea 16845, 16846; KEGG R00351; MetaNetX MNXR96920

8. Aconitate hydratase (ACONT), EC 4.2.1.3
   Citrate <=> Isocitrate  (cytosol)
   Genes: k141_104_30 or k141_409_53 or (k141_104_30 and k141_104_31)
   Rhea 10336, 10337; KEGG R01324; MetaNetX MNXR95384

9. Aconitase (half-reaction B, Isocitrate hydro-lyase) (ACONTb), EC 4.2.1.3
   Cis-Aconitate + H2O <=> Isocitrate  (cytosol)
   Genes: k141_104_30 or k141_409_53
   Rhea 22144, 22145; KEGG R01900; MetaNetX MNXR95387

10. Isocitrate dehydrogenase (NADP) (ICDHyr), EC 1.1.1.42
   Isocitrate + NADP+ <=> 2-Oxoglutarate + CO2 + NADPH  (cytosol)
   Genes: k141_518_29 or k141_694_11
   Rhea 19629, 19630; KEGG R00267; MetaNetX MNXR100781

11. 2-Oxogluterate dehydrogenase (AKGDH), EC 1.2.1.52, 1.2.4.2, 1.8.1.4, 2.3.1.61
   2-Oxoglutarate + CoA + NAD+ => CO2 + NADH + Succinyl-CoA  (cytosol)
   Genes: k141_287_3 or k141_628_141
   Rhea 27786, 27787; KEGG R08549; MetaNetX MNXR95655

12. MNXR84838 (KGD2)
   2-Oxoglutarate + CoA + 2 Oxidized ferredoxin => CO2 + 2 Reduced ferredoxin + H+ + Succinyl-CoA  (cytosol)

13. Aconitase (half-reaction A, Citrate hydro-lyase) (ACONTa), EC 4.2.1.3
   Citrate <=> Cis-Aconitate + H2O  (cytosol)
   Genes: k141_104_30 or k141_409_53
   Rhea 10228, 10229; KEGG R01325; MetaNetX MNXR95386

14. Succinate dehydrogenase (SUCD1), EC 1.3.5.1
   FADH2 + Fumarate => FAD + Succinate  (cytosol)
   Genes: k141_99_27 or (k141_99_26 and k141_99_27)
   Rhea 30343, 30344; KEGG R00408; MetaNetX MNXR99636

Genes: k141_104_30, k141_409_53, k141_104_31, k141_287_3, k141_628_141, k141_215_30, k141_99_27, k141_99_26, k141_409_73, k141_423_65, k141_518_29, k141_694_11, k141_122_17, k141_411_12, k141_628_12, k141_628_13